EMBL GEMs Fusobacterium perfoetens ATCC 29250: genome-scale metabolic model of Fusobacterium perfoetens ATCC 29250
Built automatically with CarveMe from the RefSeq genome (Machado et al. 2018, PMID 30192979).

The model has 1323 reactions, 988 metabolites and 509 genes. Metabolites by compartment: cytosol 699, periplasm 156, extracellular space 133.
The model file names no subsystems; reactions are grouped by the subsystem or pathway that their identifiers have in BiGG, VMH, KEGG or MetaCyc, so a group may be only a fragment of its pathway.

Subsystems (reactions, genes):
- Exchange and demand reactions: 135, 0
- Glycerophospholipid metabolism: 132, 15
- Transport, Inner Membrane: 102, 46
- Nucleotide Salvage Pathway: 99, 30
- Cofactor and Prosthetic Group Biosynthesis: 96, 68
- Cell Envelope Biosynthesis: 93, 30
- Alternate Carbon Metabolism: 74, 49
- Transport, Outer Membrane Porin: 68, 2
- Transport: 64, 72
- Lipopolysaccharide Biosynthesis / Recycling: 43, 23
- Membrane Lipid Metabolism: 39, 15
- Transport, extracellular: 37, 20
- Purine and Pyrimidine Biosynthesis: 22, 21
- Arginine and proline metabolism: 17, 10
- Glycolysis / Gluconeogenesis: 17, 25
- Valine, leucine, and isoleucine metabolism: 16, 8
- Reactions with no subsystem: 15, 13
- Threonine and Lysine Metabolism: 14, 17
- Inorganic Ion Transport and Metabolism: 14, 8
- Folate Metabolism: 13, 8
- Methionine Metabolism: 10, 6
- Tyrosine, Tryptophan, and Phenylalanine Metabolism: 10, 11
- Transport, Outer Membrane: 9, 2
- Glycine and Serine Metabolism: 9, 9
- Citric Acid Cycle: 8, 6
- Pyruvate metabolism: 7, 8
- Alanine and Aspartate Metabolism: 7, 8
- Pentose phosphate pathway: 7, 9
- Lipids: 6, 4
- Fatty Acid Metabolism: 6, 0
- 4 hydroxyphenylacetate catabolism: 5, 1
- Amino acids and related molecules: 5, 3
- Nitrogen metabolism: 5, 2
- Histidine metabolism: 5, 5
- Anaplerotic Reactions: 5, 4
- Valine, leucine and isoleucine degradation: 4, 2
- Glutamate metabolism: 4, 4
- Vitamins and Cofactor Biosynthesis: 4, 2
- Central Metabolism: 4, 5
- Nucleotides: 3, 1
- TCA cycle: 3, 2
- Amino Acid Metabolism: 3, 2
- Cysteine Metabolism: 3, 3
- Folate biosynthesis: 3, 2
- Energy Metabolism: 3, 4
- Carbohydrates and related molecules: 3, 0
- Galactose metabolism: 3, 1
- Methylglyoxal Metabolism: 3, 4
- Fatty acid synthesis: 3, 2
- Butanoate metabolism: 2, 1
- Fatty Acid Degradation: 2, 2
- Nucleotide Metabolism: 2, 2
- Thiamine metabolism: 2, 0
- ATP-driven transport: 2, 8
- Aromatic Compound degradation: 2, 0
- Oxidative Phosphorylation: 2, 4
- Pyrimidine metabolism: 2, 2
- Riboflavin metabolism: 2, 2
- Fructose and mannose metabolism: 2, 1
- Glyoxylate Metabolism: 2, 1
- Nitrite metabolism: 2, 2
- Tyrosine metabolism: 2, 1
- NAD Metabolism: 2, 1
- Biomass and maintenance functions: 2, 3
- Nucleotides and nucleic acids: 2, 1
- Glycine, serine, alanine, and threonine metabolism: 2, 2
- Aromatic Compounds Degradation, B Ketoadipate pathway: 1, 0
- Benzoate degradation: 1, 1
- Purine metabolism (De novo): 1, 2
- Ubiquinone Biosynthesis: 1, 0
- beta-Alanine metabolism: 1, 0
- Sulfur metabolism: 1, 0
- Alternate Carbon and Nitrogen source, Amines and Polyamines Metabolism: 1, 0
- Other function: 1, 1
- Purine metabolism: 1, 0
- Glycerolipid metabolism: 1, 2
- Tetrahydrobiopterin: 1, 1
- Calvin cycle/Pentose phosphate pathway: 1, 0
- Glutathione metabolism: 1, 0
- Fatty acid elongation: 1, 2
- Starch and sucrose metabolism: 1, 1
- Nicotinate and nicotinamide metabolism: 1, 1
- Nitrate Reduction Pathway: 1, 0
- Homogentisate Pathway: 1, 0
- Propanoate metabolism: 1, 1
- Pyridoxine Metabolism: 1, 0
- Raffinose Metabolism: 1, 2
- Alternate Carbon source: 1, 1
- Secondary transporters: 1, 1
- Alanine, aspartate and glutamate metabolism: 1, 1
- SUCC transport: 1, 1
- SUC transport: 1, 0
- Lipopolysaccharide biosynthesis: 1, 1
- Tryptophan metabolism: 1, 3
- Aminosugar metabolism: 1, 1

Biomass reaction Biomass reaction: 0.000215957 10-Formyltetrahydrofolate + 0.497466 L-Alanine + 0.000215957 S-Adenosyl-L-methionine + 0.286451 L-Arginine + 0.233442 L-Asparagine + 0.233442 L-Aspartate + 52.4155 ATP + 0.00504062 Calcium + 0.00504062 Chloride + 0.000557809 Coenzyme A + 9.68419e-05 Co2+ + 0.129292 CTP + 0.000686609 Cu2+ + 0.0886878 L-Cysteine + 0.0253397 DATP + 0.0261638 DCTP + 0.0261638 DGTP + 0.0253397 DTTP + 0.000215957 Flavin adenine dinucleotide oxidized + 0.00650293 Fe2+ + 0.00756142 Fe3+ + 0.254849 L-Glutamine + 0.254849 L-Glutamate + 0.59329 Glycine + 0.208303 GTP + 47.0666 H2O + 0.0917461 L-Histidine + 0.281354 L-Isoleucine + 0.189029 Potassium + 0.436303 L-Leucine + 0.332324 L-Lysine + 0.148832 L-Methionine + 0.00840103 Magnesium + 0.000215957 5,10-Methylenetetrahydrofolate + 0.000669178 Mn2+ + 9.68419e-05 Menaquinol 8 + 0.00177318 Nicotinamide adenine dinucleotide + 0.000432883 Nicotinamide adenine dinucleotide phosphate + 0.179414 L-Phenylalanine + 0.214074 L-Proline + 0.000215957 Pyridoxal 5'-phosphate + 0.000215957 Riboflavin + 0.208977 L-Serine + 0.004201 Sulfate + 0.000215957 5,6,7,8-Tetrahydrofolate + 0.000215957 Thiamine diphosphate + 0.245675 L-Threonine + 0.0550478 L-Tryptophan + 0.133541 L-Tyrosine + 0.0968419 Undecaprenyl-diphospho-N-acetylmuramoyl-(N-acetylglucosamine)-L-ala-D-glu-meso-2,6-diaminopimeloyl-D-ala-D-ala + 0.139553 UTP + 0.409798 L-Valine + 0.000330231 Zinc => 52.2462 ADP + 52.2462 H+ + 52.242 Phosphate + 0.749462 Diphosphate